A KEGG organism pathway
Organism: Mycolicibacterium smegmatis INHR2 (Prokaryotes > Bacteria > Actinomycetota > Mycolicibacterium)
Projected from a reference pathway through KEGG orthologs, so not all of it need apply to this organism.

[Reactions]
- 1,3,7-Trimethyluric acid => 3,6,8-Trimethylallantoin. 1,3,7-Trimethyluric acid + Oxygen + 2 H2O <=> 3,6,8-Trimethylallantoin + CO2 + Hydrogen peroxide (R07981, EC 1.7.3.3). Catalysed by urate oxidase: LI98_06455.
- 1,7-Dimethylxanthine <=> 5-Acetylamino-6-formylamino-3-methyluracil (R07940, EC 2.3.1.5). Catalysed by arylamine N-acetyltransferase: LI98_01535.

The pathway described above: Caffeine metabolism - Mycolicibacterium smegmatis INHR2
KEGG pathway msh00232
Class: Metabolism > Biosynthesis of other secondary metabolites
